adenosine nucleotides degradation II in an organism or community that the file does not name
Subsystem of filtered-Reactions.tbl (DriesClose/Validation-PaRMMoSaHN), a genome-scale metabolic model of an organism or community that the file does not name. It holds 28 reactions and 5 genes.

reaction | equation | compartment | EC | gene rule | PMID
rxn00132_c0: Adenosine 5'-monophosphate phosphohydrolase | H2O + AMP -> Phosphate + Adenosine | cytosol | 3.1.3.5 | KDHFCO_05215 or KDHFCO_07385 | -
rxn01137_c0: Adenosine aminohydrolase | H2O + H+ + Adenosine -> NH3 + Inosine | cytosol | 3.5.4.4 | KDHFCO_01595 | -
rxn01358_c0: inosine:phosphate alpha-D-ribosyltransferase | Phosphate + Inosine <-> Ribose 1-phosphate + HYXN | cytosol | 2.4.2.1 | KDHFCO_08290 | -
rxn01985_c0: Deoxyinosine:orthophosphate ribosyltransferase | Phosphate + Deoxyinosine <-> HYXN + deoxyribose-1-phosphate | cytosol | 2.4.2.2, 2.4.2.4 | KDHFCO_05560 or KDHFCO_08290 | -
rxn01446_c0: Deoxyguanosine:orthophosphate ribosyltransferase | Phosphate + Deoxyguanosine <-> Guanine + deoxyribose-1-phosphate | cytosol | 2.4.2.2, 2.4.2.4 | KDHFCO_05560 or KDHFCO_08290 | -
rxn01548_c0: guanosine:phosphate alpha-D-ribosyltransferase | Phosphate + Guanosine <-> Ribose 1-phosphate + Guanine | cytosol | 2.4.2.1 | KDHFCO_08290 | -
rxn01138_c0: Adenosine:phosphate alpha-D-ribosyltransferase | Phosphate + Adenosine <-> Adenine + Ribose 1-phosphate | cytosol | 2.4.2.1 | KDHFCO_08290 | -
rxn01859_c0: Deoxyadenosine:orthophosphate ribosyltransferase | Phosphate + Deoxyadenosine <-> Adenine + deoxyribose-1-phosphate | cytosol | 2.4.2.1 | KDHFCO_08290 | -
rxn01799_c0: deoxyuridine:orthophosphate 2-deoxy-D-ribosyltransferase | Phosphate + Deoxyuridine <-> Uracil + deoxyribose-1-phosphate | cytosol | 2.4.2.2, 2.4.2.4 | KDHFCO_05560 or KDHFCO_08290 | -
rxn01684_c0: purine-nucleoside:phosphate ribosyltransferase | Phosphate + Nebularine <-> Ribose 1-phosphate + Purine | cytosol | 2.4.2.1 | KDHFCO_08290 | -
rxn00363_c0: Cytidine-5'-monophosphate phosphohydrolase | H2O + CMP -> Phosphate + Cytidine | cytosol | 3.1.3.5 | KDHFCO_05215 or KDHFCO_07385 | -
rxn00708_c0: Uridine 5'-monophosphate phosphohydrolase | H2O + UMP -> Phosphate + Uridine | cytosol | 3.1.3.5 | KDHFCO_05215 or KDHFCO_07385 | -
rxn00831_c0: Inosine 5'-monophosphate phosphohydrolase | H2O + IMP -> Phosphate + Inosine | cytosol | 3.1.3.5 | KDHFCO_05215 or KDHFCO_07385 | -
rxn00913_c0: Guanosine 5'-monophosphate phosphohydrolase | H2O + GMP -> Phosphate + Guanosine | cytosol | 3.1.3.5 | KDHFCO_05215 or KDHFCO_07385 | -
rxn01145_c0: Thymidylate 5'-phosphohydrolase | H2O + dTMP -> Phosphate + Thymidine | cytosol | 3.1.3.5 | KDHFCO_05215 or KDHFCO_07385 | -
rxn01218_c0: 2'-Deoxycytidine 5'-monophosphate phosphohydrolase | H2O + dCMP -> Phosphate + Deoxycytidine | cytosol | 3.1.3.5 | KDHFCO_05215 or KDHFCO_07385 | -
rxn01445_c0: 2'-Deoxyguanosine 5'-monophosphate phosphohydrolase | H2O + dGMP -> Phosphate + Deoxyguanosine | cytosol | 3.1.3.5 | KDHFCO_05215 or KDHFCO_07385 | -
rxn01507_c0: 2'-Deoxyadenosine 5'-monophosphate phosphohydrolase | H2O + dAMP -> Phosphate + Deoxyadenosine | cytosol | 3.1.3.5 | KDHFCO_05215 or KDHFCO_07385 | -
rxn01858_c0: Deoxyadenosine aminohydrolase | H2O + H+ + Deoxyadenosine -> NH3 + Deoxyinosine | cytosol | 3.5.4.4 | KDHFCO_01595 | -
rxn01521_c0: 2'-Deoxyuridine 5'-monophosphate phosphohydrolase | H2O + dUMP -> Phosphate + Deoxyuridine | cytosol | 3.1.3.5 | KDHFCO_05215 or KDHFCO_07385 | -
rxn01670_c0: Nicotinamide ribonucleotide phosphohydrolase | H2O + Nicotinamide ribonucleotide -> Phosphate + N-Ribosylnicotinamide | cytosol | 3.1.3.5 | KDHFCO_05215 or KDHFCO_07385 | -
rxn01646_c0: N-Ribosylnicotinamide:orthophosphate ribosyltransferase | Phosphate + N-Ribosylnicotinamide -> H+ + Ribose 1-phosphate + Nicotinamide | cytosol | 2.4.2.1 | KDHFCO_08290 | -
rxn01961_c0: Xanthosine 5'-phosphate phosphohydrolase | H2O + XMP -> Phosphate + Xanthosine | cytosol | 3.1.3.5 | KDHFCO_05215 or KDHFCO_07385 | -
rxn01649_c0: Xanthosine:orthophosphate ribosyltransferase | Phosphate + Xanthosine -> Ribose 1-phosphate + XAN | cytosol | 2.4.2.1 | KDHFCO_08290 | -
rxn02400_c0: Nicotinate D-ribonucleotide phosphohydrolase | H2O + Nicotinate ribonucleotide -> Phosphate + Nicotinate D-ribonucleoside | cytosol | 3.1.3.5 | KDHFCO_05215 or KDHFCO_07385 | -
rxn01647_c0: Nicotinate D-ribonucleoside:orthophosphate ribosyltransferase | Phosphate + Nicotinate D-ribonucleoside -> H+ + Ribose 1-phosphate + Niacin | cytosol | 2.4.2.1 | KDHFCO_08290 | -
rxn05050_c0: 5'-ribonucleotide phosphohydrolase | H2O + 5'-Ribonucleotide -> Phosphate + H+ + Ribonucleoside | cytosol | 3.1.3.5 | KDHFCO_05215 or KDHFCO_07385 | -
rxn09010_c0: 5'-nucleotidase (dIMP) | H2O + dIMP -> Phosphate + Deoxyinosine | cytosol | 3.1.3.5 | KDHFCO_05215 or KDHFCO_07385 | -